Cardiolipin Biosynthesis CL(8:0/12:0/i-17:0/i-18:0) (SMP0227451)

Organism: Homo sapiens
Category: Metabolite Pathway / Metabolic

Reactions among these elements:
1. Dihydroxyacetone phosphate + NADH => Glycerol 3-phosphate + NAD; enzyme: Glycerol-3-phosphate dehydrogenase [NAD(+)], cytoplasmic (GPD1)
2. Octanoyl-CoA + Glycerol 3-phosphate => Coenzyme A + LysoPA(8:0/0:0); enzyme: Glycerol-3-phosphate acyltransferase (GPAM)
3. LysoPA(8:0/0:0) + Lauroyl-CoA => Coenzyme A + PA(8:0/12:0); enzyme: 1-Acyl-sn-glycerol-3-phosphate acyltransferase epsilon

Proteins:
Glycerol-3-phosphate dehydrogenase [NAD(+)], cytoplasmic (GPD1, P21695); 1-Acyl-sn-glycerol-3-phosphate acyltransferase epsilon (AGPAT5, Q9NUQ2); Phosphatidate cytidylyltransferase 2 (CDS2, O95674); CDP-diacylglycerol--glycerol-3-phosphate 3-phosphatidyltransferase, mitochondrial (PGS1, Q32NB8); Phosphatidylglycerophosphatase and protein-tyrosine phosphatase 1 (PTPMT1, Q8WUK0); Cardiolipin synthase (CRLS1, Q9UJA2); Glycerol-3-phosphate acyltransferase

Genes in the diagram:
GPAM

Metabolites:
CDP-DG(i-17:0/i-18:0); Coenzyme A; Cytidine monophosphate; Cytidine triphosphate; Dihydroxyacetone phosphate; Glycerol 3-phosphate; Hydrogen Ion; Lauroyl-CoA; LysoPA(8:0/0:0); NAD; NADH; Octanoyl-CoA; PA(8:0/12:0); PG(16:0/16:0); Phosphate; Pyrophosphate; Water

Summary:
Cardiolipin (CL) is an important component of the inner mitochondrial membrane where it constitutes about 20% of the total lipid composition. It is essential for the optimal function of numerous enzymes that are involved in mitochondrial energy metabolism (Wikipedia). Cardiolipin biosynthesis occurs mainly in the mitochondria, but there also exists an alternative synthesis route for CDP-diacylglycerol that takes place in the endoplasmic reticulum. This second route may supplement this pathway. All membrane-localized enzymes are coloured dark green in the image. First, dihydroxyacetone phosphate (or glycerone phosphate) from glycolysis is used by the cytosolic enzyme glycerol-3-phosphate dehydrogenase [NAD(+)] to synthesize sn-glycerol 3-phosphate. Second, the mitochondrial outer membrane enzyme glycerol-3-phosphate acyltransferase esterifies an acyl-group to the sn-1 position of sn-glycerol 3-phosphate to form 1-acyl-sn-glycerol 3-phosphate (lysophosphatidic acid or LPA). Third, the enzyme 1-acyl-sn-glycerol-3-phosphate acyltransferase converts LPA into phosphatidic acid (PA or 1,2-diacyl-sn-glycerol 3-phosphate) by esterifying an acyl-group to the sn-2 position of the glycerol backbone. PA is then transferred to the inner mitochondrial membrane to continue cardiolipin synthesis. Fourth, magnesium-dependent phosphatidate cytidylyltransferase catalyzes the conversion of PA into CDP-diacylglycerol. Fifth, CDP-diacylglycerol--glycerol-3-phosphate 3-phosphatidyltransferase synthesizes phosphatidylglycerophosphate (PGP). Sixth, phosphatidylglycerophosphatase and protein-tyrosine phosphatase dephosphorylates PGP to form phosphatidylglycerol (PG). Last, cardiolipin synthase catalyzes the synthesis of cardiolipin by transferring a phosphatidyl group from a second CDP-diacylglycerol to PG. It requires a divalent metal cation cofactor.

References:
PMID 16678169, PMID 21173190, PMID 22409430, PMID 16460752, PMID 24549054, PMID 7772607, PMID 14702039, PMID 17974005